One subsystem of AGORA2 Bacillus toyonensis BAG1O 2, a genome-scale metabolic model of Bacillus toyonensis BAG1O 2, version 2.01: 29 reactions and 41 genes.

- 2-Hydroxy-3-keto-5-methylthiopentenyl-1-phosphate → 2,3-diketo-5-methylthio-1-phosphopentane in the cytosol. 2-Hydroxy-3-keto-5-methylthiopentenyl-1-phosphate isomerase (EC 5.3.2.5), encoded by Bacillus_toyonensis_BAG1O_2__.RAST.CDS.1493.
- 2,3-diketo-5-methylthio-1-phosphopentane + H2O → 1,2-Dihydroxy-5-(Methylthio)Pent-1-En-3-One + H+ + phosphate in the cytosol. Acireductone Synthase (Homo Sapiens), encoded by Bacillus_toyonensis_BAG1O_2__.RAST.CDS.1492.
- 1,2-Dihydroxy-5-(Methylthio)Pent-1-En-3-One + O2 → 2-keto-4-methylthiobutyrate + Formate + H+ in the cytosol. Acireductone Dixoygenase 1 (Homo Sapiens), encoded by Bacillus_toyonensis_BAG1O_2__.RAST.CDS.1490.
- 2-keto-4-methylthiobutyrate + L-glutamate → 2-Oxoglutarate + L-methionine in the cytosol. 2-keto-4-methylthiobutyrate transamination (EC 2.6.1.5, 2.6.1.57), encoded by Bacillus_toyonensis_BAG1O_2__.RAST.CDS.1494.
- ATP + H2O + L-methionine → S-Adenosyl-L-methionine + phosphate + Diphosphate in the cytosol. Methionine Adenosyltransferase (EC 2.5.1.6), encoded by Bacillus_toyonensis_BAG1O_2__.RAST.CDS.762.
- 5 Methyltetrahydropteroyltri L glutamate + S-Adenosyl-L-homocysteine + H+ ⇌ S-Adenosyl-L-methionine + Tetrahydropteroyltri L glutamate in the cytosol. Methyltransferase (EC 2.1.1.-), encoded by Bacillus_toyonensis_BAG1O_2__.RAST.CDS.1529.
- S-Adenosyl-L-methionine + DNA cytosine → S-Adenosyl-L-homocysteine + DNA 5-methylcytosine + H+ in the cytosol. S-Adenosyl-L-methionine DNA cytosine-5--methyltransferase, encoded by Bacillus_toyonensis_BAG1O_2__.RAST.CDS.1151.
- S-Adenosyl-L-homocysteine + H2O ⇌ Adenine + S-Ribosyl-L-homocysteine in the cytosol. S-adenosylhomocysteine nucleosidase reversible (EC 3.2.2.9), encoded by (Bacillus_toyonensis_BAG1O_2__.RAST.CDS.1152 or Bacillus_toyonensis_BAG1O_2__.RAST.CDS.2750 or Bacillus_toyonensis_BAG1O_2__.RAST.CDS.3772 or Bacillus_toyonensis_BAG1O_2__.RAST.CDS.3074) and (Bacillus_toyonensis_BAG1O_2__.RAST.CDS.2750 or Bacillus_toyonensis_BAG1O_2__.RAST.CDS.3074 or Bacillus_toyonensis_BAG1O_2__.RAST.CDS.3772 or Bacillus_toyonensis_BAG1O_2__.RAST.CDS.1152).
- S-Ribosyl-L-homocysteine → 4,5-dihydroxy-2,3-pentanedione + L-homocysteine in the cytosol. S-ribosylhomocysteine cleavage enzyme (EC 4.4.1.21), encoded by Bacillus_toyonensis_BAG1O_2__.RAST.CDS.731.
- O-Acetyl-L-homoserine + Reduced thioredoxin + thiosulfate(2-) ⇌ Acetate + H+ + L-homocysteine + Sulfite + Oxidized thioredoxin in the cytosol. O-Acetyl-L-homoserine acetate-lyase (EC 2.5.1.49), encoded by Bacillus_toyonensis_BAG1O_2__.RAST.CDS.1268 or Bacillus_toyonensis_BAG1O_2__.RAST.CDS.157.
- O-Acetyl-L-serine + Reduced thioredoxin + thiosulfate(2-) ⇌ Acetate + L-cysteine + H+ + Sulfite + Oxidized thioredoxin in the cytosol. cysteine synthase (Thiosulfate) (EC 2.5.1.47), encoded by Bacillus_toyonensis_BAG1O_2__.RAST.CDS.10 or Bacillus_toyonensis_BAG1O_2__.RAST.CDS.3799 or Bacillus_toyonensis_BAG1O_2__.RAST.CDS.2673.
- L-cysteine + H2O → Hydrogen sulfide + Ammonium + Pyruvate in the cytosol. Cysteine Desulfhydrase (EC 4.4.1.1), encoded by Bacillus_toyonensis_BAG1O_2__.RAST.CDS.1154 or (Bacillus_toyonensis_BAG1O_2__.RAST.CDS.633 or Bacillus_toyonensis_BAG1O_2__.RAST.CDS.1267).
- O-Acetyl-L-homoserine + Hydrogen sulfide → Acetate + H+ + L-homocysteine in the cytosol. O-acetylhomoserine (thiol)-lyase (EC 2.5.1.49), encoded by 1053168.3.158.peg.
- L-homocysteine + L-serine → L-cystathionine + H2O in the cytosol. Cystathionine Beta-Synthase (EC 4.2.1.22), encoded by 1053168.3.10_5.peg or 1053168.3.1144_8.peg or 1053168.3.2655_5.peg or 1053168.3.3763_5.peg.
- L-cystathionine + H2O → 2-Oxobutanoate + L-cysteine + Ammonium in the cytosol. Cystathionine G-Lyase (EC 4.4.1.1), encoded by Bacillus_toyonensis_BAG1O_2__.RAST.CDS.1154.
- O-Acetyl-L-homoserine + L-cysteine → Acetate + L-cystathionine + H+ in the cytosol. O-Acetyl-L-homoserine succinate-lyase (adding cysteine) (EC 2.5.1.48), encoded by 1053168.3.1259.peg.
- L-cystathionine + H2O → L-homocysteine + Ammonium + Pyruvate in the cytosol. cystathionine b-lyase (EC 4.4.1.8), encoded by 1053168.3.1258_18.peg.
- 5-Methyltetrahydrofolate + L-homocysteine → H+ + L-methionine + 5,6,7,8-Tetrahydrofolate in the cytosol. Methionine Synthase (EC 2.1.1.13), encoded by 1053168.3.1261.peg.
- L-Methionine Sulfoxide + Reduced thioredoxin ⇌ H2O + L-methionine + Oxidized thioredoxin in the cytosol. L-methionine-S-oxide reductase, reversible (EC 1.8.4.13, 1.8.4.14), encoded by Bacillus_toyonensis_BAG1O_2__.RAST.CDS.125 or Bacillus_toyonensis_BAG1O_2__.RAST.CDS.3786.
- 5 Methyltetrahydropteroyltri L glutamate + L-homocysteine → L-methionine + Tetrahydropteroyltri L glutamate in the cytosol. 5 methyltetrahydropteroyltriglutamate homocysteine S methyltransferase (EC 2.1.1.14), encoded by 1053168.3.1519_18.peg.
- L-cysteine + O-Succinyl-L-homoserine ⇌ L-cystathionine + H+ + Succinate in the cytosol. O-succinylhomoserine lyase reversible (EC 4.2.99.9), encoded by Bacillus_toyonensis_BAG1O_2__.RAST.CDS.1268.
- O-Acetyl-L-serine + Hydrogen sulfide → Acetate + L-cysteine + H+ in the cytosol. cysteine synthase (EC 2.5.1.47), encoded by 1053168.3.10_5.peg or 1053168.3.1144_8.peg or 1053168.3.2655_5.peg or 1053168.3.3763_5.peg.
- Hydrogen sulfide + O-Succinyl-L-homoserine → H+ + L-homocysteine + Succinate in the cytosol. O-succinylhomoserine lyase (H2S), irreversible (EC 4.2.99.9), encoded by Bacillus_toyonensis_BAG1O_2__.RAST.CDS.157.
- Acetyl-CoA + L-homoserine ⇌ O-Acetyl-L-homoserine + CoA in the cytosol. homoserine O-trans-acetylase (EC 2.3.1.31), encoded by 1053168.3.794.peg.
- L-homoserine + Succinyl-CoA → CoA + O-Succinyl-L-homoserine in the cytosol. homoserine O-succinyltransferase (EC 2.3.1.46), encoded by 1053168.3.159.peg.
- H2O + O-Succinyl-L-homoserine → 2-Oxobutanoate + H+ + Ammonium + Succinate in the cytosol. O-succinylhomoserine lyase (elimination), encoded by Bacillus_toyonensis_BAG1O_2__.RAST.CDS.1268.
- Phosphoadenosine phosphosulfate + Reduced thioredoxin → 2 H+ + adenosine 3,5-bismonophosphate(4-) + Sulfite + Oxidized thioredoxin in the cytosol. RE3009C, encoded by Bacillus_toyonensis_BAG1O_2__.RAST.CDS.4146 and Bacillus_toyonensis_BAG1O_2__.RAST.CDS.4146.
- Acetyl-CoA + L-serine → O-Acetyl-L-serine + CoA in the cytosol. Serine acetyltransferase (EC 2.3.1.30), encoded by 1053168.3.1543_3.peg or 1053168.3.5326_1.peg.
- L-serine → Ammonium + Pyruvate in the cytosol. L-Serine Ammonia-Lyase Ec:4.3.1.17, encoded by (Bacillus_toyonensis_BAG1O_2__.RAST.CDS.3724 or Bacillus_toyonensis_BAG1O_2__.RAST.CDS.1390) and (Bacillus_toyonensis_BAG1O_2__.RAST.CDS.1389 or Bacillus_toyonensis_BAG1O_2__.RAST.CDS.3725 or Bacillus_toyonensis_BAG1O_2__.RAST.CDS.5439).

Subsystem: Methionine and cysteine metabolism